Tyrosine metabolism in Francisella tularensis subsp. novicida PA10-7858
Subsystem of 1386968.3 (emmamglass/PATHGENN), a genome-scale metabolic model of Francisella tularensis subsp. novicida PA10-7858. It holds 4 reactions and 5 genes.
The model file names no subsystems; reactions are grouped by the subsystem or pathway that their identifiers have in BiGG, VMH, KEGG or MetaCyc, so a group may be only a fragment of its pathway.
The model names genes by KEGG entries, such as nba:CUN60_02350. These are probably homologs, not this organism's own genes.

reaction | equation | compartment | EC | gene rule | PMID
5-Carboxymethyl-2-Hydroxymuconate Delta2,Delta4-2-Oxo,Delta3-Isomerase | 5-Carboxymethyl-2-hydroxymuconate <-> 5-Carboxy-2-oxohept-3-enedioate | cytosol | 5.3.3.10 | nba:CUN60_02350 | -
3,4-Dihydroxyphenylglycolaldehyde Reductase | 3,4-Dihydroxymandelaldehyde + NADH + H+ <-> 3,4-Dihydroxyphenylethyleneglycol + NAD | cytosol | 1.1.1.1 | fcf:FNFX1_0402 or efa:EF0111 | -
Gentisate:oxygen 1,2-oxidoreductase (decyclizing) | Gentisate + O2 -> Maleylpyruvate + H+ | cytosol | 1.13.11.4 | rrz:CS378_23975 | -
3-Fumarylpyruvate Fumarylhydrolase | 3-Fumarylpyruvate + H2O -> Pyruvate + H+ + Fumarate | cytosol | 3.7.1.-, 3.7.1.20, 3.7.1.5 | aswu:HUW51_13045 | -